YL45 (AGStecher/OMM12-Resource): mycolate biosynthesis
Organism: Turicimonas muris
58 reactions and 7 genes.

1. Dodecanoyl-[acyl-carrier protein]:malonyl-CoA C-acyltransferase(decarboxylating, oxoacyl- and enoyl-reducing), EC 1.3.1.9
   H+ + NADH + (2E)-Dodecenoyl-[acp] → NAD + Dodecanoyl-ACP  (cytosol)
   Genes: QQQ95969_1 or QQQ96344_1 or QQQ96967_1

2. dodecanoyl-[acyl-carrier-protein]:malonyl-[acyl-carrier-protein] C-acyltransferase (decarboxylating), EC 2.3.1.179, 2.3.1.41
   H+ + Dodecanoyl-ACP + Malonyl-acyl-carrierprotein- → CO2 + 3-oxotetradecanoyl-acp + ACP  (cytosol)
   Genes: QQQ95969_1 or QQQ96633_1 or QQQ96636_1

3. (3R)-3-Hydroxytetradecanoyl-[acyl-carrier-protein]:NADP+ oxidoreductase, EC 1.1.1.100
   NADP + HMA ⇌ H+ + NADPH + 3-oxotetradecanoyl-acp  (cytosol)
   Genes: QQQ95969_1 or QQQ96634_1

4. acetyl-CoA:[acyl-carrier-protein] S-acetyltransferase, EC 2.3.1.180
   Acetyl-CoA + ACP ⇌ CoA + Acetyl-ACP  (cytosol)
   Genes: QQQ95969_1 or QQQ96633_1

5. Acyl-[acyl-carrier-protein]:malonyl-[acyl-carrier-protein] C-acyltransferase (decarboxylating), EC 2.3.1.179, 2.3.1.41
   H+ + Malonyl-acyl-carrierprotein- + Acetyl-ACP → CO2 + Acetoacetyl-ACP + ACP  (cytosol)
   Genes: QQQ95969_1 or QQQ96633_1 or QQQ96636_1

6. (3R)-3-Hydroxybutanoyl-[acyl-carrier protein]:NADP+ oxidoreductase, EC 1.1.1.100
   NADP + (R)-3-Hydroxybutanoyl-[acyl-carrier protein] ⇌ H+ + NADPH + Acetoacetyl-ACP  (cytosol)
   Genes: QQQ95969_1 or QQQ96634_1

7. Malonyl-CoA:[acyl-carrier-protein] S-malonyltransferase, EC 2.3.1.39
   Malonyl-CoA + ACP → CoA + Malonyl-acyl-carrierprotein-  (cytosol)
   Genes: QQQ95969_1 or QQQ98077_1

8. Octanoyl-[acyl-carrier protein]:malonyl-[acyl-carrier-protein] C-acyltransferase (decarboxylating), EC 2.3.1.179, 2.3.1.41
   H+ + Octanoyl-ACP + Malonyl-acyl-carrierprotein- → CO2 + 3-oxodecanoyl-acp + ACP  (cytosol)
   Genes: QQQ95969_1 or QQQ96633_1 or QQQ96636_1

9. (3R)-3-Hydroxydecanoyl-[acyl-carrier-protein]:NADP+ oxidoreductase, EC 1.1.1.100
   H+ + NADPH + 3-oxodecanoyl-acp → NADP + (R)-3-Hydroxydecanoyl-[acyl-carrier protein]  (cytosol)
   Genes: QQQ95969_1 or QQQ96634_1

10. (3R)-3-Hydroxybutanoyl-[acyl-carrier-protein] hydro-lyase, EC 2.3.1.86
   (R)-3-Hydroxydecanoyl-[acyl-carrier protein] ⇌ H2O + (2E)-Decenoyl-[acp]  (cytosol)
   Genes: QQQ95969_1

11. Decanoyl-[acyl-carrier protein]:malonyl-CoA C-acyltransferase(decarboxylating, oxoacyl- and enoyl-reducing), EC 1.3.1.9
   H+ + NADH + (2E)-Decenoyl-[acp] → NAD + Decanoyl-ACP  (cytosol)
   Genes: QQQ95969_1 or QQQ96344_1 or QQQ96967_1

12. Decanoyl-[acyl-carrier protein]:malonyl-[acyl-carrier-protein] C-acyltransferase (decarboxylating), EC 2.3.1.179, 2.3.1.41
   H+ + Decanoyl-ACP + Malonyl-acyl-carrierprotein- → CO2 + 3-oxododecanoyl-acp + ACP  (cytosol)
   Genes: QQQ95969_1 or QQQ96633_1 or QQQ96636_1

13. (3R)-3-Hydroxydodecanoyl-[acyl-carrier-protein]:NADP+ oxidoreductase, EC 1.1.1.100
   NADP + D-3-Hydroxydodecanoyl-[acp] ⇌ H+ + NADPH + 3-oxododecanoyl-acp  (cytosol)
   Genes: QQQ95969_1 or QQQ96634_1

14. Tetradecanoyl-[acyl-carrier protein]:malonyl-[acyl-carrier-protein] C-acyltransferase (decarboxylating), EC 2.3.1.179, 2.3.1.41
   H+ + Myristoyl-ACP + Malonyl-acyl-carrierprotein- → CO2 + 3-oxohexadecanoyl-acp + ACP  (cytosol)
   Genes: QQQ95969_1 or QQQ96633_1 or QQQ96636_1

15. (3R)-3-Hydroxypalmitoyl-[acyl-carrier-protein]:NADP+ oxidoreductase, EC 1.1.1.100
   NADP + R-3-hydroxypalmitoyl-acyl-carrierprotein- ⇌ H+ + NADPH + 3-oxohexadecanoyl-acp  (cytosol)
   Genes: QQQ95969_1 or QQQ96634_1

16. butyryl-[acyl-carrier protein]:malonyl-[acyl-carrier-protein] C-acyltransferase (decarboxylating), EC 2.3.1.179, 2.3.1.41
   H+ + Butyryl-ACP + Malonyl-acyl-carrierprotein- → CO2 + 3-Oxohexanoyl-[acp] + ACP  (cytosol)
   Genes: QQQ95969_1 or QQQ96633_1 or QQQ96636_1

17. (3R)-3-Hydroxyhexanoyl-[acyl-carrier-protein]:NADP+ oxidoreductase, EC 1.1.1.100
   NADP + D-3-Hydroxyhexanoyl-[acp] ⇌ H+ + NADPH + 3-Oxohexanoyl-[acp]  (cytosol)
   Genes: QQQ95969_1 or QQQ96634_1

18. hexanoyl-[acyl-carrier protein]:malonyl-[acyl-carrier-protein] C-acyltransferase (decarboxylating), EC 2.3.1.179, 2.3.1.41
   H+ + Hexanoyl-ACP + Malonyl-acyl-carrierprotein- → CO2 + 3-oxooctanoyl-acp + ACP  (cytosol)
   Genes: QQQ95969_1 or QQQ96633_1 or QQQ96636_1

19. (3R)-3-Hydroxyoctanoyl-[acyl-carrier-protein]:NADP+ oxidoreductase, EC 1.1.1.100
   NADP + (R)-3-Hydroxyoctanoyl-[acyl-carrier protein] ⇌ H+ + NADPH + 3-oxooctanoyl-acp  (cytosol)
   Genes: QQQ95969_1 or QQQ96634_1

20. 3-oxoacyl-[acyl-carrier-protein] synthase (n-C12:1), EC 2.3.1.179, 2.3.1.41
   H+ + Malonyl-acyl-carrierprotein- + cis-dec-3-enoyl-[acyl-carrier protein] → CO2 + ACP + 3-oxo-cis-dodec-5-enoyl-[acyl-carrier protein]  (cytosol)
   Genes: QQQ96636_1

21. 3-oxoacyl-[acyl-carrier-protein] reductase (n-C12:1), EC 1.1.1.100
   H+ + NADPH + 3-oxo-cis-dodec-5-enoyl-[acyl-carrier protein] ⇌ NADP + (R)-3-hydroxy-cis-dodec-5-enoyl-[acyl-carrier protein]  (cytosol)
   Genes: QQQ96634_1

22. 3-hydroxyacyl-[acyl-carrier-protein] dehydratase (n-C12:1), EC 4.2.1.59, 4.2.1.58, 4.2.1.60, 4.2.1.61
   (R)-3-hydroxy-cis-dodec-5-enoyl-[acyl-carrier protein] → H2O + trans-3-cis-5-dodecenoyl-[acyl-carrier protein]  (cytosol)

23. enoyl-[acyl-carrier-protein] reductase (NADH) (n-C12:1), EC 1.3.1.9
   H+ + NADH + trans-3-cis-5-dodecenoyl-[acyl-carrier protein] ⇌ NAD + cis-dodec-5-enoyl-[acyl-carrier protein]  (cytosol)
   Genes: QQQ96344_1 or QQQ96967_1

24. 3-oxoacyl-[acyl-carrier-protein] synthase (n-C14:1), EC 2.3.1.179, 2.3.1.41
   H+ + Malonyl-acyl-carrierprotein- + cis-dodec-5-enoyl-[acyl-carrier protein] → CO2 + ACP + 3-oxo-cis-myristol-7-eoyl-[acyl-carrier protein]  (cytosol)
   Genes: QQQ96636_1

25. 3-oxoacyl-[acyl-carrier-protein] reductase (n-C14:1), EC 1.1.1.100
   H+ + NADPH + 3-oxo-cis-myristol-7-eoyl-[acyl-carrier protein] ⇌ NADP + (R)-3-hydroxy-cis-myristol-7-eoyl-[acyl-carrier protein]  (cytosol)
   Genes: QQQ96634_1

26. 3-hydroxyacyl-[acyl-carrier-protein] dehydratase (n-C14:1), EC 4.2.1.59, 4.2.1.58, 4.2.1.60, 4.2.1.61
   (R)-3-hydroxy-cis-myristol-7-eoyl-[acyl-carrier protein] → H2O + trans-3-cis-7-myristoleoyl-[acyl-carrier protein]  (cytosol)

27. enoyl-[acyl-carrier-protein] reductase (NADH) (n-C14:1), EC 1.3.1.9
   H+ + NADH + trans-3-cis-7-myristoleoyl-[acyl-carrier protein] ⇌ NAD + Tetradecenoyl-ACP  (cytosol)
   Genes: QQQ96344_1 or QQQ96967_1

28. 3-oxoacyl-[acyl-carrier-protein] synthase (n-C16:1), EC 2.3.1.179, 2.3.1.41
   H+ + Malonyl-acyl-carrierprotein- + Tetradecenoyl-ACP → CO2 + ACP + 3-oxo-cis-palm-9-eoyl-[acyl-carrier protein]  (cytosol)
   Genes: QQQ96636_1

29. 3-oxoacyl-[acyl-carrier-protein] reductase (n-C16:1), EC 1.1.1.100
   H+ + NADPH + 3-oxo-cis-palm-9-eoyl-[acyl-carrier protein] ⇌ NADP + (R)-3-hydroxy-cis-palm-9-eoyl-[acyl-carrier protein]  (cytosol)
   Genes: QQQ96634_1

30. 3-hydroxyacyl-[acyl-carrier-protein] dehydratase (n-C16:1), EC 4.2.1.59, 4.2.1.58, 4.2.1.60, 4.2.1.61
   (R)-3-hydroxy-cis-palm-9-eoyl-[acyl-carrier protein] → H2O + trans-3-cis-9-palmitoleoyl-[acyl-carrier protein]  (cytosol)

31. enoyl-[acyl-carrier-protein] reductase (NADH) (n-C16:1), EC 1.3.1.9
   H+ + NADH + trans-3-cis-9-palmitoleoyl-[acyl-carrier protein] ⇌ NAD + Hexadecenoyl-ACP  (cytosol)
   Genes: QQQ96344_1 or QQQ96967_1

32. 3-oxoacyl-[acyl-carrier-protein] synthase (n-C18:1), EC 2.3.1.179, 2.3.1.41
   H+ + Malonyl-acyl-carrierprotein- + Hexadecenoyl-ACP → CO2 + ACP + 3-oxo-cis-vacc-11-enoyl-[acyl-carrier protein]  (cytosol)
   Genes: QQQ96636_1

33. 3-oxoacyl-[acyl-carrier-protein] reductase (n-C18:1), EC 1.1.1.100
   H+ + NADPH + 3-oxo-cis-vacc-11-enoyl-[acyl-carrier protein] ⇌ NADP + (R)-3-hydroxy-cis-vacc-11-enoyl-[acyl-carrier protein]  (cytosol)
   Genes: QQQ96634_1

34. 3-hydroxyacyl-[acyl-carrier-protein] dehydratase (n-C18:1), EC 4.2.1.59, 4.2.1.58, 4.2.1.60, 4.2.1.61
   (R)-3-hydroxy-cis-vacc-11-enoyl-[acyl-carrier protein] → H2O + trans-3-cis-11-vacceoyl-[acyl-carrier protein]  (cytosol)

35. enoyl-[acyl-carrier-protein] reductase (NADH) (n-C18:1), EC 1.3.1.9
   H+ + NADH + trans-3-cis-11-vacceoyl-[acyl-carrier protein] ⇌ NAD + Octadecenoyl-ACP  (cytosol)
   Genes: QQQ96344_1 or QQQ96967_1

36. 3-oxoacyl-[acyl-carrier-protein] synthase (n-C18:0), EC 2.3.1.179, 2.3.1.41
   H+ + Malonyl-acyl-carrierprotein- + Palmitoyl-ACP → CO2 + ACP + 3-Oxooctadecanoyl-[acyl-carrier protein]  (cytosol)
   Genes: QQQ96636_1

37. 3-oxoacyl-[acyl-carrier-protein] reductase (n-C18:0), EC 1.1.1.100
   H+ + NADPH + 3-Oxooctadecanoyl-[acyl-carrier protein] ⇌ NADP + R-3-Hydroxyoctadecanoyl-acyl-carrierprotein-  (cytosol)
   Genes: QQQ96634_1

38. 3-hydroxyacyl-[acyl-carrier-protein] dehydratase (n-C18:0), EC 4.2.1.59, 4.2.1.58, 4.2.1.60, 4.2.1.61
   R-3-Hydroxyoctadecanoyl-acyl-carrierprotein- → H2O + trans-octadec-2-enoyl-[acyl-carrier protein]  (cytosol)

39. b-ketoacyl synthetase (Iso-C14:0), EC 2.3.1.179, 2.3.1.41
   12 H+ + 8 NADPH + 4 Malonyl-acyl-carrierprotein- + Iso-C6:0 ACP → 4 H2O + 4 CO2 + 8 NADP + 4 ACP + Iso-C14:0 ACP  (cytosol)
   Genes: QQQ96636_1

40. b-ketoacyl synthetase (Iso-C15:0), EC 2.3.1.179, 2.3.1.41
   12 H+ + 8 NADPH + 4 Malonyl-acyl-carrierprotein- + Iso-C7:0 ACP → 4 H2O + 4 CO2 + 8 NADP + 4 ACP + iso-C15:0 ACP  (cytosol)
   Genes: QQQ96636_1

41. b-ketoacyl synthetase (C15:0), EC 2.3.1.179, 2.3.1.41
   15 H+ + 10 NADPH + 5 Malonyl-acyl-carrierprotein- + Fatty Acid (n-C5:0 ACP) → 5 H2O + 5 CO2 + 10 NADP + 5 ACP + pentadecanoyl-ACP (n-C15:0ACP)  (cytosol)
   Genes: QQQ96636_1

42. b-ketoacyl synthetase (Iso-C16:0), EC 2.3.1.179, 2.3.1.41
   15 H+ + 10 NADPH + 5 Malonyl-acyl-carrierprotein- + Iso-C6:0 ACP → 5 H2O + 5 CO2 + 10 NADP + 5 ACP + Iso-C16:0 ACP  (cytosol)
   Genes: QQQ96636_1

43. b-ketoacyl synthetase (C17:0), EC 2.3.1.179, 2.3.1.41
   18 H+ + 12 NADPH + 6 Malonyl-acyl-carrierprotein- + Fatty Acid (n-C5:0 ACP) → 6 H2O + 6 CO2 + 12 NADP + 6 ACP + heptadecanoyl-ACP (n-C17:0ACP)  (cytosol)
   Genes: QQQ96636_1

44. (3R)-3-Hydroxybutanoyl-[acyl-carrier-protein] hydro-lyase, EC 4.2.1.59, 4.2.1.58, 4.2.1.60, 4.2.1.61
   (R)-3-Hydroxybutanoyl-[acyl-carrier protein] → H2O + But-2-enoyl-[acyl-carrier protein]  (cytosol)

45. Butyryl-[acyl-carrier protein]:malonyl-CoA C-acyltransferase(decarboxylating, oxoacyl- and enoyl-reducing), EC 1.3.1.9
   H+ + NADH + But-2-enoyl-[acyl-carrier protein] → NAD + Butyryl-ACP  (cytosol)
   Genes: QQQ95969_1 or QQQ96344_1 or QQQ96967_1

46. 3-hydroxyacyl-[acyl-carrier-protein] dehydratase (n-C4:0), EC 4.2.1.59, 4.2.1.58, 4.2.1.60, 4.2.1.61
   (R)-3-Hydroxyacyl-[acyl-carrier protein] ⇌ H2O + But-2-enoyl-[acyl-carrier protein]  (cytosol)

47. (3R)-3-Hydroxybutanoyl-[acyl-carrier-protein] hydro-lyase, EC 2.3.1.86
   D-3-Hydroxyhexanoyl-[acp] ⇌ H2O + (2E)-Hexenoyl-[acp]  (cytosol)
   Genes: QQQ95969_1

48. Hexanoyl-[acyl-carrier protein]:malonyl-CoA C-acyltransferase(decarboxylating, oxoacyl- and enoyl-reducing), EC 1.3.1.9
   H+ + NADH + (2E)-Hexenoyl-[acp] → NAD + Hexanoyl-ACP  (cytosol)
   Genes: QQQ95969_1 or QQQ96344_1 or QQQ96967_1

49. (3R)-3-Hydroxypalmitoyl-[acyl-carrier-protein] hydro-lyase, EC 2.3.1.86
   R-3-hydroxypalmitoyl-acyl-carrierprotein- ⇌ H2O + (2E)-Hexadecenoyl-[acp]  (cytosol)
   Genes: QQQ95969_1

50. Hexadecanoyl-[acyl-carrier protein]:malonyl-CoA C-acyltransferase(decarboxylating, oxoacyl- and enoyl-reducing), EC 1.3.1.9
   H+ + NADH + (2E)-Hexadecenoyl-[acp] → NAD + hexadecanoyl-acp  (cytosol)
   Genes: QQQ95969_1 or QQQ96344_1 or QQQ96967_1

51. trans hexadecenoyl-[acp] reductase, EC 1.3.1.9
   H+ + NADH + (2E)-Hexadecenoyl-[acp] → NAD + Palmitoyl-ACP  (cytosol)
   Genes: QQQ96344_1 or QQQ96967_1

52. (3R)-3-Hydroxybutanoyl-[acyl-carrier-protein] hydro-lyase, EC 2.3.1.86
   (R)-3-Hydroxyoctanoyl-[acyl-carrier protein] → H2O + (2E)-Octenoyl-[acp]  (cytosol)
   Genes: QQQ95969_1

53. Octanoyl-[acyl-carrier protein]:malonyl-CoA C-acyltransferase(decarboxylating, oxoacyl- and enoyl-reducing), EC 1.3.1.9
   H+ + NADH + (2E)-Octenoyl-[acp] → NAD + Octanoyl-ACP  (cytosol)
   Genes: QQQ95969_1 or QQQ96344_1 or QQQ96967_1

54. (3R)-3-Hydroxypalmitoyl-[acyl-carrier-protein] hydro-lyase, EC 2.3.1.86
   HMA ⇌ H2O + (2E)-Tetradecenoyl-[acp]  (cytosol)
   Genes: QQQ95969_1

55. Tetradecanoyl-[acyl-carrier protein]:malonyl-CoA C-acyltransferase(decarboxylating, oxoacyl- and enoyl-reducing), EC 1.3.1.9
   H+ + NADH + (2E)-Tetradecenoyl-[acp] → NAD + Myristoyl-ACP  (cytosol)
   Genes: QQQ95969_1 or QQQ96344_1 or QQQ96967_1

56. acyl-[acyl-carrier-protein]:NAD+ oxidoreductase, EC 1.3.1.9
   H+ + NADH + trans-2,3-Dehydroacyl-[acyl-carrier protein] → NAD + Acyl-[acyl-carrier protein]  (cytosol)
   Genes: QQQ96344_1 or QQQ96967_1

57. (3R)-3-Hydroxypalmitoyl-[acyl-carrier protein] hydro-lyase, EC 4.2.1.59, 4.2.1.58, 4.2.1.60, 4.2.1.61
   R-3-hydroxypalmitoyl-acyl-carrierprotein- ⇌ H2O + 2-Hexadecenoyl-[acyl-carrier protein]  (cytosol)

58. rxn07579, EC 1.3.1.9
   H+ + NADH + (2E)-Octadecenoyl-[acp] → NAD + Stearoyl-[acyl-carrier protein]  (cytosol)
   Genes: QQQ96344_1 or QQQ96967_1